Pathway: Lysine degradation - Halomonas sp. 1513
KEGG pathway halo00310
Organism: Halomonas sp. 1513 (Prokaryotes > Bacteria > other Gammaproteobacteria > Halomonas)
Genes are placed on KEGG's reference pathway by orthology. The organism may not use every step.
Class: Metabolism > Amino acid metabolism

Lysine degradation, bacteria, L-lysine => glutarate => succinate/acetyl-CoA (module M00957, partly present):
Step 1: L-Lysine => 5-Aminopentanamide. Reaction R00449. No gene is listed for this step.
Step 2: 5-Aminopentanamide => 5-Aminopentanoate. Reaction R02273. No gene is listed for this step.
Step 3: 5-Aminopentanoate <=> 5-Oxopentanoate. 5-Aminopentanoate + 2-Oxoglutarate <=> 5-Oxopentanoate + L-Glutamate (R02274, EC 2.6.1.48). Catalysed by 4-aminobutyrate aminotransferase / (S)-3-amino-2-methylpropionate transaminase / 5-aminovalerate transaminase: BWR19_14100.
Step 4: 5-Oxopentanoate <=> Glutarate. 5-Oxopentanoate + NAD+ + H2O <=> Glutarate + NADH + H+ (R02401, EC 1.2.1.20). Catalysed by succinate-semialdehyde dehydrogenase / glutarate-semialdehyde dehydrogenase: gabD (BWR19_07580), gabD (BWR19_14095).
Step 5: Glutarate + 2-Oxoglutarate => (S)-2-Hydroxyglutarate + Succinate. Reaction R12216. No gene is listed for this step.
Step 6: (S)-2-Hydroxyglutarate => 2-Oxoglutarate. (S)-2-Hydroxyglutarate + Quinone <=> 2-Oxoglutarate + Hydroquinone (R12217, EC 1.1.5.13). Catalysed by (S)-2-hydroxyglutarate dehydrogenase: BWR19_09815.
Step 7: From the product of step 4: Glutarate => Glutaryl-CoA. Glutarate + Succinyl-CoA <=> Glutaryl-CoA + Succinate (R13035, EC 2.8.3.-). Catalysed by glutaryl-CoA transferase: BWR19_10395.
Step 8: Glutaryl-CoA => Crotonoyl-CoA. Glutaryl-CoA + Electron-transferring flavoprotein <=> Crotonoyl-CoA + Reduced electron-transferring flavoprotein + CO2 (R02488, EC 1.3.8.6). Catalysed by glutaryl-CoA dehydrogenase: BWR19_10400.
Step 9: Crotonoyl-CoA => (S)-3-Hydroxybutanoyl-CoA. (S)-3-Hydroxybutanoyl-CoA <=> Crotonoyl-CoA + H2O (R03026, EC 4.2.1.17). Catalysed by 3-hydroxyacyl-CoA dehydrogenase / enoyl-CoA hydratase / 3-hydroxybutyryl-CoA epimerase / enoyl-CoA isomerase: BWR19_06900.
Step 10: (S)-3-Hydroxybutanoyl-CoA <=> Acetoacetyl-CoA. (S)-3-Hydroxybutanoyl-CoA + NAD+ <=> Acetoacetyl-CoA + NADH + H+ (R01975, EC 1.1.1.35). Catalysed by 3-hydroxyacyl-CoA dehydrogenase / enoyl-CoA hydratase / 3-hydroxybutyryl-CoA epimerase / enoyl-CoA isomerase: BWR19_06900.
Step 11: Acetoacetyl-CoA => Acetyl-CoA. 2 Acetyl-CoA <=> CoA + Acetoacetyl-CoA (R00238, EC 2.3.1.9). Catalysed by acetyl-CoA C-acetyltransferase: BWR19_01270, BWR19_13325.

Lysine degradation, bacteria, L-lysine => D-lysine => succinate (module M00960, partly present):
Step 1: L-Lysine <=> D-Lysine. Reaction R00460. No gene is listed for this step.
Step 2: D-Lysine <=> 6-Amino-2-oxohexanoate (R13034). Catalysed by D-lysine oxidase: BWR19_01155, BWR19_02855.
Step 3: 6-Amino-2-oxohexanoate => Delta1-Piperideine-2-carboxylate. 6-Amino-2-oxohexanoate <=> Delta1-Piperideine-2-carboxylate + H2O (R04175). Non-enzymatic.
Step 4: Delta1-Piperideine-2-carboxylate => L-Pipecolate. Reaction R02203. No gene is listed for this step.
Step 5: L-Pipecolate => (S)-2,3,4,5-Tetrahydropyridine-2-carboxylate. (S)-2,3,4,5-Tetrahydropyridine-2-carboxylate <=> L-Pipecolate (R08414). Catalysed by L-pipecolate oxidase: BWR19_10235.
Step 6: (S)-2,3,4,5-Tetrahydropyridine-2-carboxylate => L-2-Aminoadipate 6-semialdehyde. Reaction R02317. No gene is listed for this step.
Step 7: L-2-Aminoadipate 6-semialdehyde <=> L-2-Aminoadipate (R13037). Catalysed by L-aminoadipate-semialdehyde dehydrogenase: BWR19_10225.
Step 8: L-2-Aminoadipate <=> 2-Oxoadipate. L-2-Aminoadipate + 2-Oxoglutarate <=> 2-Oxoadipate + L-Glutamate (R01939, EC 2.6.1.39). Catalysed by 2-aminoadipate transaminase: BWR19_10200.
Step 9: 2-Oxoadipate => (R)-2-Hydroxyglutarate. 2-Oxoadipate + Oxygen <=> (R)-2-Hydroxyglutarate + CO2 (R13011, EC 1.13.11.93). Catalysed by 2-oxoadipate dioxygenase/decarboxylase: BWR19_10195.
Step 10: (R)-2-Hydroxyglutarate <=> 2-Oxoglutarate (R13036, EC 1.1.-.-). Catalysed by (R)-2-hydroxyglutarate dehydrogenase: BWR19_12895.
Step 11: 2-Oxoglutarate => Succinate. Reaction R12216. No gene is listed for this step.

Further reactions:
* [Dihydrolipoyllysine-residue succinyltransferase] S-glutaryldihydrolipoyllysine => Glutaryl-CoA. Glutaryl-CoA + Enzyme N6-(dihydrolipoyl)lysine <=> CoA + [Dihydrolipoyllysine-residue succinyltransferase] S-glutaryldihydrolipoyllysine (R02571, EC 2.3.1.61). Catalysed by 2-oxoglutarate dehydrogenase E2 component (dihydrolipoamide succinyltransferase): BWR19_14200.
* Enzyme N6-(dihydrolipoyl)lysine => Enzyme N6-(lipoyl)lysine. Enzyme N6-(dihydrolipoyl)lysine + NAD+ <=> Enzyme N6-(lipoyl)lysine + NADH + H+ (R07618, EC 1.8.1.4). Catalysed by dihydrolipoyl dehydrogenase: BWR19_14195.
* 4-Trimethylammoniobutanal => 4-Trimethylammoniobutanoate. 4-Trimethylammoniobutanal + NAD+ + H2O <=> 4-Trimethylammoniobutanoate + NADH + H+ (R03283, EC 1.2.1.3). Catalysed by aldehyde dehydrogenase (NAD+): BWR19_08205, BWR19_08565.
* 4-Trimethylammoniobutanoate => Carnitine. 4-Trimethylammoniobutanoate + 2-Oxoglutarate + Oxygen <=> Carnitine + Succinate + CO2 (R02397, EC 1.14.11.1). Catalysed by gamma-butyrobetaine dioxygenase: BWR19_14955.
